One subsystem of EMBL GEMs Olegusella massiliensis KHD7, a genome-scale metabolic model of Olegusella massiliensis KHD7: 3 reactions and 2 genes.
The model file names no subsystems; reactions are grouped by the subsystem or pathway that their identifiers have in BiGG, VMH, KEGG or MetaCyc, so a group may be only a fragment of its pathway.

1. HSDx, EC 1.1.1.3
   L-Homoserine + NAD+ <-> L-Aspartate 4-semialdehyde + H+ + NADH  (cytosol)
   Genes: WP_068540452.1

2. L-allo-Threonine Aldolase, EC 4.1.2.5
   L-Allo-threonine -> Acetaldehyde + Glycine  (cytosol)
   Genes: WP_068540103.1

3. Threonine aldolase, EC 4.1.2.5
   L-Threonine -> Acetaldehyde + Glycine  (cytosol)
   Genes: WP_068540103.1

Genes: WP_068540452.1, WP_068540103.1

Subsystem: Glycine, serine, alanine, and threonine metabolism